One subsystem of KBase model GCF_000009085.1, a genome-scale metabolic model of Campylobacter jejuni subsp. jejuni NCTC 11168 = ATCC 700819: 58 reactions and 10 genes.
The model file names no subsystems; reactions are grouped by the subsystem or pathway that their identifiers have in BiGG, VMH, KEGG or MetaCyc, so a group may be only a fragment of its pathway.

- ATP + 1,2-Diacyl-sn-glycerol ditetradec-7-enoyl <-> ADP + 1,2-ditetradec-7-enoyl-sn-glycerol 3-phosphate in the cytosol. diacylglycerol kinase (n-C14:1) (EC 2.7.1.107), encoded by dgkA [Cj0257].
- CTP + 1,2-ditetradec-7-enoyl-sn-glycerol 3-phosphate <-> PPi + H+ + CDP-1,2-ditetradec-7-enoylglycerol in the cytosol. CDP-diacylglycerol synthetase (n-C14:1) (EC 2.7.7.41), encoded by cdsA [Cj1347c].
- Glycerol-3-phosphate + CDP-1,2-ditetradec-7-enoylglycerol <-> CMP + Phosphatidylglycerophosphate ditetradec-7-enoyl in the cytosol. Phosphatidylglycerol synthase (n-C14:1) (EC 2.7.8.5), encoded by pgsA [Cj1067].
- H2O + Phosphatidylglycerophosphate ditetradec-7-enoyl -> Phosphate + H+ + Phosphatidylglycerol ditetradec-7-enoyl in the cytosol. phosphatidylglycerol phosphate phosphatase (n-C14:1) (EC 3.1.3.27), encoded by pgpA [Cj1610].
- L-Serine + CDP-1,2-ditetradec-7-enoylglycerol -> CMP + 2 H+ + phosphatidylserine ditetradec-7-enoyl in the cytosol. Phosphatidylserine syntase (n-C14:1) (EC 2.7.8.8), encoded by pssA [Cj1114c].
- 2 H+ + phosphatidylserine ditetradec-7-enoyl <-> CO2 + phosphatidylethanolamine ditetradec-7-enoyl in the cytosol. Phosphatidylserine decarboxylase (n-C14:1) (EC 4.1.1.65), encoded by psd [Cj0847].
- NADP + Glycerol-3-phosphate <-> NADPH + H+ + Glycerone-phosphate in the cytosol. sn-Glycerol-3-phosphate:NADP+ 2-oxidoreductase (EC 1.1.1.94), encoded by gpsA [Cj1196c]. KEGG R00844.
- NAD + Glycerol-3-phosphate <-> NADH + H+ + Glycerone-phosphate in the cytosol. sn-Glycerol-3-phosphate:NAD+ 2-oxidoreductase (EC 1.1.1.8, 1.1.1.94), encoded by gpsA [Cj1196c]. KEGG R00842.
- H+ + Glycerol-3-phosphate + Octadecanoyl-ACP -> ACP + 1-octadecanoyl-sn-glycerol 3-phosphate in the cytosol. glycerol-3-phosphate acyltransferase (C18:0) (EC 2.3.1.15), encoded by plsX [Cj0329c] and Cj0357c.
- 2 H+ + Octadecanoyl-ACP + 1-octadecanoyl-sn-glycerol 3-phosphate -> ACP + 1,2-dioctadecanoyl-sn-glycerol 3-phosphate in the cytosol. 1-octadecanoyl-sn-glycerol 3-phosphate O-acyltransferase (n-C18:0) (EC 2.3.1.51), encoded by plsC [Cj0516].
- CTP + 1,2-dioctadecanoyl-sn-glycerol 3-phosphate <-> PPi + H+ + CDP-1,2-dioctadecanoylglycerol in the cytosol. CDP-diacylglycerol synthetase (n-C18:0) (EC 2.7.7.41), encoded by cdsA [Cj1347c].
- L-Serine + CDP-1,2-dioctadecanoylglycerol -> CMP + 2 H+ + phosphatidylserine dioctadecanoyl in the cytosol. Phosphatidylserine syntase (n-C18:0) (EC 2.7.8.8), encoded by pssA [Cj1114c].
- 2 H+ + phosphatidylserine dioctadecanoyl <-> CO2 + phosphatidylethanolamine dioctadecanoyl in the cytosol. Phosphatidylserine decarboxylase (n-C18:0) (EC 4.1.1.65), encoded by psd [Cj0847].
- Glycerol-3-phosphate + CDP-1,2-dioctadecanoylglycerol <-> CMP + Phosphatidylglycerophosphate dioctadecanoyl in the cytosol. Phosphatidylglycerol synthase (n-C18:0) (EC 2.7.8.5), encoded by pgsA [Cj1067].
- H2O + Phosphatidylglycerophosphate dioctadecanoyl -> Phosphate + H+ + Phosphatidylglycerol dioctadecanoyl in the cytosol. phosphatidylglycerol phosphate phosphatase (n-C18:0) (EC 3.1.3.27), encoded by pgpA [Cj1610].
- ATP + 1,2-Diacyl-sn-glycerol dioctadecanoyl <-> ADP + 1,2-dioctadecanoyl-sn-glycerol 3-phosphate in the cytosol. diacylglycerol kinase (n-C18:0) (EC 2.7.1.107), encoded by dgkA [Cj0257].
- ATP + 1,2-Diacyl-sn-glycerol dioctadec-11-enoyl <-> ADP + 1,2-dioctadec-11-enoyl-sn-glycerol 3-phosphate in the cytosol. diacylglycerol kinase (n-C18:1) (EC 2.7.1.107), encoded by dgkA [Cj0257].
- CTP + 1,2-dioctadec-11-enoyl-sn-glycerol 3-phosphate <-> PPi + H+ + CDP-1,2-dioctadec-11-enoylglycerol in the cytosol. CDP-diacylglycerol synthetase (n-C18:1) (EC 2.7.7.41), encoded by cdsA [Cj1347c].
- Glycerol-3-phosphate + CDP-1,2-dioctadec-11-enoylglycerol <-> CMP + Phosphatidylglycerophosphate dioctadec-11-enoyl in the cytosol. Phosphatidylglycerol synthase (n-C18:1) (EC 2.7.8.5), encoded by pgsA [Cj1067].
- H2O + Phosphatidylglycerophosphate dioctadec-11-enoyl -> Phosphate + H+ + Phosphatidylglycerol dioctadec-11-enoyl in the cytosol. phosphatidylglycerol phosphate phosphatase (n-C18:1) (EC 3.1.3.27), encoded by pgpA [Cj1610].
- L-Serine + CDP-1,2-dioctadec-11-enoylglycerol -> CMP + 2 H+ + phosphatidylserine dioctadec-11-enoyl in the cytosol. Phosphatidylserine syntase (n-C18:1) (EC 2.7.8.8), encoded by pssA [Cj1114c].
- 2 H+ + phosphatidylserine dioctadec-11-enoyl <-> CO2 + phosphatidylethanolamine dioctadec-11-enoyl in the cytosol. Phosphatidylserine decarboxylase (n-C18:1) (EC 4.1.1.65), encoded by psd [Cj0847].
- ATP + 1,2-Diacyl-sn-glycerol dihexadecanoyl <-> ADP + 1,2-dihexadecanoyl-sn-glycerol 3-phosphate in the cytosol. diacylglycerol kinase (n-C16:0) (EC 2.7.1.107), encoded by dgkA [Cj0257].
- CTP + 1,2-dihexadecanoyl-sn-glycerol 3-phosphate <-> PPi + H+ + CDP-1,2-dihexadecanoylglycerol in the cytosol. CDP-diacylglycerol synthetase (n-C16:0) (EC 2.7.7.41), encoded by cdsA [Cj1347c].
- Glycerol-3-phosphate + CDP-1,2-dihexadecanoylglycerol <-> CMP + Phosphatidylglycerophosphate dihexadecanoyl in the cytosol. Phosphatidylglycerol synthase (n-C16:0) (EC 2.7.8.5), encoded by pgsA [Cj1067].
- H2O + Phosphatidylglycerophosphate dihexadecanoyl -> Phosphate + H+ + Phosphatidylglycerol dihexadecanoyl in the cytosol. phosphatidylglycerol phosphate phosphatase (n-C16:0) (EC 3.1.3.27), encoded by pgpA [Cj1610].
- L-Serine + CDP-1,2-dihexadecanoylglycerol -> CMP + 2 H+ + phosphatidylserine dihexadecanoyl in the cytosol. Phosphatidylserine syntase (n-C16:0) (EC 2.7.8.8), encoded by pssA [Cj1114c].
- 2 H+ + phosphatidylserine dihexadecanoyl <-> CO2 + phosphatidylethanolamine dihexadecanoyl in the cytosol. Phosphatidylserine decarboxylase (n-C16:0) (EC 4.1.1.65), encoded by psd [Cj0847].
- Glycerol-3-phosphate + Dodecanoyl-ACP -> ACP + 1-dodecanoyl-sn-glycerol 3-phosphate in the cytosol. glycerol-3-phosphate acyltransferase (C12:0) (EC 2.3.1.15), encoded by plsX [Cj0329c] and Cj0357c.
- H+ + Dodecanoyl-ACP + 1-dodecanoyl-sn-glycerol 3-phosphate -> ACP + 1,2-didodecanoyl-sn-glycerol 3-phosphate in the cytosol. 1-tetradecanoyl-sn-glycerol 3-phosphate O-acyltransferase (n-C12:0) (EC 2.3.1.51), encoded by plsC [Cj0516].
- CTP + 1,2-didodecanoyl-sn-glycerol 3-phosphate <-> PPi + H+ + CDP-1,2-didodecanoylglycerol in the cytosol. CDP-diacylglycerol synthetase (n-C12:0) (EC 2.7.7.41), encoded by cdsA [Cj1347c].
- L-Serine + CDP-1,2-didodecanoylglycerol -> CMP + 2 H+ + phosphatidylserine didodecanoyl in the cytosol. Phosphatidylserine syntase (n-C12:0) (EC 2.7.8.8), encoded by pssA [Cj1114c].
- 2 H+ + phosphatidylserine didodecanoyl <-> CO2 + phosphatidylethanolamine didodecanoyl in the cytosol. Phosphatidylserine decarboxylase (n-C12:0) (EC 4.1.1.65), encoded by psd [Cj0847].
- Glycerol-3-phosphate + CDP-1,2-didodecanoylglycerol <-> CMP + Phosphatidylglycerophosphate didodecanoyl in the cytosol. Phosphatidylglycerol synthase (n-C12:0) (EC 2.7.8.5), encoded by pgsA [Cj1067].
- H2O + Phosphatidylglycerophosphate didodecanoyl -> Phosphate + H+ + Phosphatidylglycerol didodecanoyl in the cytosol. phosphatidylglycerol phosphate phosphatase (n-C14:0) (EC 3.1.3.27), encoded by pgpA [Cj1610].
- ATP + 1,2-Diacyl-sn-glycerol didodecanoyl <-> ADP + 1,2-didodecanoyl-sn-glycerol 3-phosphate in the cytosol. diacylglycerol kinase (n-C12:0) (EC 2.7.1.107), encoded by dgkA [Cj0257].
- Glycerol-3-phosphate + Myristoyl-ACP -> ACP + 1-tetradecanoyl-sn-glycerol 3-phosphate in the cytosol. glycerol-3-phosphate acyltransferase (C14:0) (EC 2.3.1.15), encoded by plsX [Cj0329c] and Cj0357c.
- H+ + Myristoyl-ACP + 1-tetradecanoyl-sn-glycerol 3-phosphate -> ACP + 1,2-ditetradecanoyl-sn-glycerol 3-phosphate in the cytosol. 1-tetradecanoyl-sn-glycerol 3-phosphate O-acyltransferase (n-C14:0) (EC 2.3.1.51), encoded by plsC [Cj0516].
- CTP + 1,2-ditetradecanoyl-sn-glycerol 3-phosphate <-> PPi + H+ + CDP-1,2-ditetradecanoylglycerol in the cytosol. CDP-diacylglycerol synthetase (n-C14:0) (EC 2.7.7.41), encoded by cdsA [Cj1347c].
- L-Serine + CDP-1,2-ditetradecanoylglycerol -> CMP + 2 H+ + phosphatidylserine ditetradecanoyl in the cytosol. Phosphatidylserine syntase (n-C14:0) (EC 2.7.8.8), encoded by pssA [Cj1114c].
- 2 H+ + phosphatidylserine ditetradecanoyl <-> CO2 + phosphatidylethanolamine ditetradecanoyl in the cytosol. Phosphatidylserine decarboxylase (n-C14:0) (EC 4.1.1.65), encoded by psd [Cj0847].
- Glycerol-3-phosphate + CDP-1,2-ditetradecanoylglycerol <-> CMP + Phosphatidylglycerophosphate ditetradecanoyl in the cytosol. Phosphatidylglycerol synthase (n-C14:0) (EC 2.7.8.5), encoded by pgsA [Cj1067].
- H2O + Phosphatidylglycerophosphate ditetradecanoyl -> Phosphate + H+ + Phosphatidylglycerol ditetradecanoyl in the cytosol. phosphatidylglycerol phosphate phosphatase (n-C14:0) (EC 3.1.3.27), encoded by pgpA [Cj1610].
- ATP + 1,2-Diacyl-sn-glycerol ditetradecanoyl <-> ADP + 1,2-ditetradecanoyl-sn-glycerol 3-phosphate in the cytosol. diacylglycerol kinase (n-C14:0) (EC 2.7.1.107), encoded by dgkA [Cj0257].
- 2 H+ + Glycerol-3-phosphate + Octadecenoyl-ACP -> ACP + 1-octadec-11-enoyl-sn-glycerol 3-phosphate in the cytosol. glycerol-3-phosphate acyltransferase (C18:1) (EC 2.3.1.15), encoded by plsX [Cj0329c] and Cj0357c.
- H+ + Octadecenoyl-ACP + 1-octadec-11-enoyl-sn-glycerol 3-phosphate -> ACP + 1,2-dioctadec-11-enoyl-sn-glycerol 3-phosphate in the cytosol. 1-octadec-7-enoyl-sn-glycerol 3-phosphate O-acyltransferase (n-C18:1) (EC 2.3.1.51), encoded by plsC [Cj0516].
- 2 H+ + Glycerol-3-phosphate + Tetradecenoyl-ACP -> ACP + 1-tetradec-7-enoyl-sn-glycerol 3-phosphate in the cytosol. glycerol-3-phosphate acyltransferase (C14:1) (EC 2.3.1.15), encoded by plsX [Cj0329c] and Cj0357c.
- H+ + Tetradecenoyl-ACP + 1-tetradec-7-enoyl-sn-glycerol 3-phosphate -> ACP + 1,2-ditetradec-7-enoyl-sn-glycerol 3-phosphate in the cytosol. 1-tetradec-7-enoyl-sn-glycerol 3-phosphate O-acyltransferase (n-C14:1) (EC 2.3.1.51), encoded by plsC [Cj0516].
- 2 H+ + Glycerol-3-phosphate + Hexadecenoyl-ACP -> ACP + 1-hexadec-9-enoyl-sn-glycerol 3-phosphate in the cytosol. glycerol-3-phosphate acyltransferase (C16:1) (EC 2.3.1.15), encoded by plsX [Cj0329c] and Cj0357c.
- H+ + Hexadecenoyl-ACP + 1-hexadec-9-enoyl-sn-glycerol 3-phosphate -> ACP + 1,2-dihexadec-9-enoyl-sn-glycerol 3-phosphate in the cytosol. 1-hexadec-7-enoyl-sn-glycerol 3-phosphate O-acyltransferase (n-C16:1) (EC 2.3.1.51), encoded by plsC [Cj0516].
- CTP + 1,2-dihexadec-9-enoyl-sn-glycerol 3-phosphate <-> PPi + H+ + CDP-1,2-dihexadec-9-enoylglycerol in the cytosol. CDP-diacylglycerol synthetase (n-C16:1) (EC 2.7.7.41), encoded by cdsA [Cj1347c].
- L-Serine + CDP-1,2-dihexadec-9-enoylglycerol -> CMP + 2 H+ + phosphatidylserine dihexadec-9-enoyl in the cytosol. Phosphatidylserine syntase (n-C16:1) (EC 2.7.8.8), encoded by pssA [Cj1114c].
- 2 H+ + phosphatidylserine dihexadec-9-enoyl <-> CO2 + phosphatidylethanolamine dihexadec-9enoyl in the cytosol. Phosphatidylserine decarboxylase (n-C16:1) (EC 4.1.1.65), encoded by psd [Cj0847].
- Glycerol-3-phosphate + CDP-1,2-dihexadec-9-enoylglycerol <-> CMP + Phosphatidylglycerophosphate dihexadec-9-enoyl in the cytosol. Phosphatidylglycerol synthase (n-C16:1) (EC 2.7.8.5), encoded by pgsA [Cj1067].
- H2O + Phosphatidylglycerophosphate dihexadec-9-enoyl -> Phosphate + H+ + Phosphatidylglycerol dihexadec-9-enoyl in the cytosol. phosphatidylglycerol phosphate phosphatase (n-C16:1) (EC 3.1.3.27), encoded by pgpA [Cj1610].
- ATP + 1,2-Diacyl-sn-glycerol dihexadec-9-enoyl <-> ADP + 1,2-dihexadec-9-enoyl-sn-glycerol 3-phosphate in the cytosol. diacylglycerol kinase (n-C16:1) (EC 2.7.1.107), encoded by dgkA [Cj0257].
- 2 H+ + Glycerol-3-phosphate + Palmitoyl-ACP -> ACP + 1-hexadecanoyl-sn-glycerol 3-phosphate in the cytosol. glycerol-3-phosphate acyltransferase (C16:0) (EC 2.3.1.15), encoded by plsX [Cj0329c] and Cj0357c.
- H+ + Palmitoyl-ACP + 1-hexadecanoyl-sn-glycerol 3-phosphate -> ACP + 1,2-dihexadecanoyl-sn-glycerol 3-phosphate in the cytosol. 1-hexadecanoyl-sn-glycerol 3-phosphate O-acyltransferase (n-C16:0) (EC 2.3.1.51), encoded by plsC [Cj0516].

Subsystem: Glycerophospholipid metabolism